Fatty acid biosynthesis in Parabacteroides sp. CAG:409 (metagenomic species pangenome msp_0143)
Subsystem of Gut microbiome atlas model msp_0143, a genome-scale metabolic model of Parabacteroides sp. CAG:409 (metagenomic species pangenome msp_0143). It holds 45 reactions.
The model file names no subsystems; reactions are grouped by the subsystem or pathway that their identifiers have in BiGG, VMH, KEGG or MetaCyc, so a group may be only a fragment of its pathway.

reaction | equation | compartment | EC | gene rule | PMID
rxn00533: Acetyl-CoA:carbon-dioxide ligase (ADP-forming) | ATP + Acetyl-CoA + H2CO3 <-> ADP + Phosphate + H+ + Malonyl-CoA | cytosol | 6.4.1.2 | - | -
rxn05465: malonyl-ACP:[acyl-carrier-protein] transferase | Malonyl-CoA + ACP <-> CoA + Malonyl-acyl-carrierprotein- | cytosol | 2.3.1.0, 2.3.1.39, 2.3.1.85, 2.3.1.86 | - | -
rxn05343: Octanoyl-[acyl-carrier protein]:malonyl-[acyl-carrier-protein] | H+ + Octanoyl-ACP + Malonyl-acyl-carrierprotein- -> CO2 + 3-oxodecanoyl-acp + ACP | cytosol | 2.3.1.41, 2.3.1.85, 2.3.1.86, 2.3.1.179, 2.3.1.180 | - | -
rxn05338: (3R)-3-Hydroxydecanoyl-[acyl-carrier-protein]:NADP+ oxidoreductase | NADPH + H+ + 3-oxodecanoyl-acp -> NADP + (R)-3-Hydroxydecanoyl-[acyl-carrier protein] | cytosol | 1.1.1.100, 2.3.1.85, 2.3.1.86 | - | -
rxn05333: (3R)-3-Hydroxybutanoyl-[acyl-carrier-protein] hydro-lyase | (R)-3-Hydroxydecanoyl-[acyl-carrier protein] <-> H2O + (2E)-Decenoyl-[acp] | cytosol | 2.3.1.85, 2.3.1.86, 4.2.1.58, 4.2.1.60, 4.2.1.61 | - | -
rxn05327: Decanoyl-[acyl-carrier protein]:malonyl-CoA | NADH + H+ + (2E)-Decenoyl-[acp] -> NAD + Decanoyl-ACP | cytosol | 1.3.1.9, 2.3.1.86 | - | -
rxn05348: Decanoyl-[acyl-carrier protein]:malonyl-[acyl-carrier-protein] | H+ + Decanoyl-ACP + Malonyl-acyl-carrierprotein- -> CO2 + 3-oxododecanoyl-acp + ACP | cytosol | 2.3.1.41, 2.3.1.85, 2.3.1.86, 2.3.1.179, 2.3.1.180 | - | -
rxn05340: (3R)-3-Hydroxydodecanoyl-[acyl-carrier-protein]:NADP+ oxidoreductase | NADPH + H+ + 3-oxododecanoyl-acp -> NADP + D-3-Hydroxydodecanoyl-[acp] | cytosol | 1.1.1.100, 2.3.1.85, 2.3.1.86 | - | -
rxn05331: (3R)-3-Hydroxybutanoyl-[acyl-carrier-protein] hydro-lyase | D-3-Hydroxydodecanoyl-[acp] <-> H2O + (2E)-Dodecenoyl-[acp] | cytosol | 2.3.1.85, 2.3.1.86, 4.2.1.58, 4.2.1.60, 4.2.1.61 | - | -
rxn05324: Dodecanoyl-[acyl-carrier protein]:malonyl-CoA | NADH + H+ + (2E)-Dodecenoyl-[acp] -> NAD + Dodecanoyl-ACP | cytosol | 1.3.1.9, 2.3.1.86 | - | -
rxn05345: dodecanoyl-[acyl-carrier-protein]:malonyl-[acyl-carrier-protein] | H+ + Dodecanoyl-ACP + Malonyl-acyl-carrierprotein- -> CO2 + 3-oxotetradecanoyl-acp + ACP | cytosol | 2.3.1.41, 2.3.1.85, 2.3.1.86, 2.3.1.179, 2.3.1.180 | - | -
rxn05342: (3R)-3-Hydroxytetradecanoyl-[acyl-carrier-protein]:NADP+ | NADPH + H+ + 3-oxotetradecanoyl-acp -> NADP + HMA | cytosol | 1.1.1.100, 2.3.1.85, 2.3.1.86 | - | -
rxn05335: (3R)-3-Hydroxypalmitoyl-[acyl-carrier-protein] hydro-lyase | HMA <-> H2O + (2E)-Tetradecenoyl-[acp] | cytosol | 2.3.1.85, 2.3.1.86, 4.2.1.61 | - | -
rxn05323: Tetradecanoyl-[acyl-carrier protein]:malonyl-CoA | NADH + H+ + (2E)-Tetradecenoyl-[acp] -> NAD + Myristoyl-ACP | cytosol | 1.3.1.9, 2.3.1.86 | - | -
rxn05344: Tetradecanoyl-[acyl-carrier protein]:malonyl-[acyl-carrier-protein] | H+ + Myristoyl-ACP + Malonyl-acyl-carrierprotein- -> CO2 + 3-oxohexadecanoyl-acp + ACP | cytosol | 2.3.1.41, 2.3.1.85, 2.3.1.86, 2.3.1.179, 2.3.1.180 | - | -
rxn05336: (3R)-3-Hydroxypalmitoyl-[acyl-carrier-protein]:NADP+ oxidoreductase | NADPH + H+ + 3-oxohexadecanoyl-acp -> NADP + R-3-hydroxypalmitoyl-acyl-carrierprotein- | cytosol | 1.1.1.100, 2.3.1.85, 2.3.1.86 | - | -
rxn05332: (3R)-3-Hydroxypalmitoyl-[acyl-carrier-protein] hydro-lyase | R-3-hydroxypalmitoyl-acyl-carrierprotein- <-> H2O + (2E)-Hexadecenoyl-[acp] | cytosol | 2.3.1.85, 2.3.1.86, 4.2.1.61 | - | -
rxn05328: Hexadecanoyl-[acyl-carrier protein]:malonyl-CoA | NADH + H+ + (2E)-Hexadecenoyl-[acp] -> NAD + hexadecanoyl-acp | cytosol | 1.3.1.9, 2.3.1.86 | - | -
rxn05354: Hexadecanoyl-[acyl-carrier protein:malonyl-CoA | NADPH + H+ + (2E)-Hexadecenoyl-[acp] -> NADP + hexadecanoyl-acp | cytosol | 1.3.1.10, 2.3.1.85 | - | -
rxn05351: Tetradecanoyl-[acyl-carrier protein]:malonyl-CoA | NADPH + H+ + (2E)-Tetradecenoyl-[acp] -> NADP + Myristoyl-ACP | cytosol | 1.3.1.10, 2.3.1.85 | - | -
rxn06556: Dodecanoyl-[acyl-carrier-protein] hydrolase | H2O + Dodecanoyl-ACP -> H+ + ddca + ACP | cytosol | 3.1.2.21, 3.1.2.14 | - | -
rxn05355: Dodecanoyl-[acyl-carrier protein]: malonyl-CoA | NADPH + H+ + (2E)-Dodecenoyl-[acp] -> NADP + Dodecanoyl-ACP | cytosol | 1.3.1.10, 2.3.1.85 | - | -
rxn08433: fatty-acyl-ACP hydrolase | H2O + Decanoyl-ACP -> H+ + Decanoate + ACP | cytosol | 3.1.2.14, 3.1.2.- | - | -
rxn05356: Decanoyl-[acyl-carrier protein]:malonyl-CoA | NADPH + H+ + (2E)-Decenoyl-[acp] -> NADP + Decanoyl-ACP | cytosol | 1.3.1.10, 2.3.1.85 | - | -
rxn05346: butyryl-[acyl-carrier protein]:malonyl-[acyl-carrier-protein] | H+ + Butyryl-ACP + Malonyl-acyl-carrierprotein- -> CO2 + 3-Oxohexanoyl-[acp] + ACP | cytosol | 2.3.1.41, 2.3.1.85, 2.3.1.86, 2.3.1.179, 2.3.1.180 | - | -
rxn05337: (3R)-3-Hydroxyhexanoyl-[acyl-carrier-protein]:NADP+ oxidoreductase | NADPH + H+ + 3-Oxohexanoyl-[acp] -> NADP + D-3-Hydroxyhexanoyl-[acp] | cytosol | 1.1.1.100, 2.3.1.85, 2.3.1.86 | - | -
rxn05330: (3R)-3-Hydroxybutanoyl-[acyl-carrier-protein] hydro-lyase | D-3-Hydroxyhexanoyl-[acp] <-> H2O + (2E)-Hexenoyl-[acp] | cytosol | 2.3.1.85, 2.3.1.86, 4.2.1.58 | - | -
rxn05326: Hexanoyl-[acyl-carrier protein]:malonyl-CoA | NADH + H+ + (2E)-Hexenoyl-[acp] -> NAD + Hexanoyl-ACP | cytosol | 1.3.1.9, 2.3.1.86 | - | -
rxn05350: hexanoyl-[acyl-carrier protein]:malonyl-[acyl-carrier-protein] | H+ + Hexanoyl-ACP + Malonyl-acyl-carrierprotein- -> CO2 + 3-oxooctanoyl-acp + ACP | cytosol | 2.3.1.41, 2.3.1.85, 2.3.1.86, 2.3.1.179, 2.3.1.180 | - | -
rxn05341: (3R)-3-Hydroxyoctanoyl-[acyl-carrier-protein]:NADP+ oxidoreductase | NADPH + H+ + 3-oxooctanoyl-acp -> NADP + (R)-3-Hydroxyoctanoyl-[acyl-carrier protein] | cytosol | 1.1.1.100, 2.3.1.85, 2.3.1.86 | - | -
rxn05334: (3R)-3-Hydroxybutanoyl-[acyl-carrier-protein] hydro-lyase | (R)-3-Hydroxyoctanoyl-[acyl-carrier protein] <-> H2O + (2E)-Octenoyl-[acp] | cytosol | 2.3.1.85, 2.3.1.86, 4.2.1.58, 4.2.1.59, 4.2.1.61 | - | -
rxn05325: Octanoyl-[acyl-carrier protein]:malonyl-CoA | NADH + H+ + (2E)-Octenoyl-[acp] -> NAD + Octanoyl-ACP | cytosol | 1.3.1.9, 2.3.1.86 | - | -
rxn08438: fatty-acyl-ACP hydrolase | H2O + Octanoyl-ACP -> H+ + octanoate + ACP | cytosol | 3.1.2.14, 3.1.2.- | - | -
rxn05352: Octanoyl-[acyl-carrier protein]:malonyl-CoA | NADPH + H+ + (2E)-Octenoyl-[acp] -> NADP + Octanoyl-ACP | cytosol | 1.3.1.10, 2.3.1.85 | - | -
rxn05357: Hexanoyl-[acyl-carrier protein]:oxoacyl- and enoyl-reducing and | NADPH + H+ + (2E)-Hexenoyl-[acp] -> NADP + Hexanoyl-ACP | cytosol | 1.3.1.10, 2.3.1.85 | - | -
rxn05347: Acyl-[acyl-carrier-protein]:malonyl-[acyl-carrier-protein] | H+ + Malonyl-acyl-carrierprotein- + Acetyl-ACP -> CO2 + Acetoacetyl-ACP + ACP | cytosol | 2.3.1.41, 2.3.1.85, 2.3.1.86, 2.3.1.179, 2.3.1.180 | - | -
rxn05339: (3R)-3-Hydroxybutanoyl-[acyl-carrier protein]:NADP+ oxidoreductase | NADP + (R)-3-Hydroxybutanoyl-[acyl-carrier protein] <-> NADPH + H+ + Acetoacetyl-ACP | cytosol | 1.1.1.100, 2.3.1.85, 2.3.1.86 | - | -
rxn00947: Palmitate:CoA ligase (AMP-forming) | ATP + CoA + H+ + Palmitate -> PPi + AMP + Palmitoyl-CoA | cytosol | 6.2.1.3 | - | -
rxn05329: (3R)-3-Hydroxybutanoyl-[acyl-carrier-protein] hydro-lyase | (R)-3-Hydroxybutanoyl-[acyl-carrier protein] <-> H2O + But-2-enoyl-[acyl-carrier protein] | cytosol | 4.2.1.58 | - | -
rxn05322: Butyryl-[acyl-carrier protein]:malonyl-CoA | NADH + H+ + But-2-enoyl-[acyl-carrier protein] -> NAD + Butyryl-ACP | cytosol | 1.3.1.9, 2.3.1.86 | - | -
rxn05353: Butyryl-[acyl-carrier protein]:malonyl-CoA | NADPH + H+ + But-2-enoyl-[acyl-carrier protein] -> NADP + Butyryl-ACP | cytosol | 1.3.1.10 | - | -
rxn06251: Oleoyl-[acyl-carrier-protein] hydrolase | H2O + Octadecenoyl-ACP -> H+ + Oleate + ACP | cytosol | 3.1.2.14 | - | -
rxn07577: 3oxoacyl-acp reductase (c18:0) | NADPH + H+ + 3-Oxostearoyl-[acp] -> NADP + 3-Hydroxystearoyl-[acp] | cytosol | 1.1.1.100 | - | -
rxn07579 | NADH + H+ + (2E)-Octadecenoyl-[acp] -> NAD + Stearoyl-[acyl-carrier protein] | cytosol | 1.3.1.- | - | -
rxn09456: fatty-acyl-ACP hydrolase | H2O + Octadecanoyl-ACP -> H+ + ocdca + ACP | cytosol | 3.1.2.14 | - | -